Path2Models BMID000000140556: Aminobenzoate degradation
Organism: Thermus thermophilus (strain HB27 / ATCC BAA-163 / DSM 7039)
6 reactions and 9 genes.
The model assigns no subsystems; reactions are grouped by the KEGG pathway of their KEGG reaction, so a group may be only a fragment of its pathway. Arrows are two-way because the pipeline did not curate directions.

1. (S)-3-Hydroxybutanoyl-CoA hydro-lyase (MNXR1863_i), EC 4.2.1.-, 4.2.1.116, 4.2.1.17, 4.2.1.55
   H2O + crotonoyl-CoA(4-) ⇌ (S)-3-hydroxybutanoyl-CoA(4-)  (intracellular)
   Genes: TTC1768 or MetaCyc_GCAT_617_MONOMER
   KEGG R03026

2. R07833 (MNXR60528_i), EC 2.3.1.-
   CoA + 3-hydroxy-5- oxohexanoyl-CoA ⇌ acetyl-CoA(4-) + (S)-3-hydroxybutanoyl-CoA(4-)  (intracellular)
   Genes: TTC0848 or TTC1810 or TTC1955
   KEGG R07833

3. 4-Nitrophenyl phosphate phosphohydrolase (MNXR6332_i), EC 3.1.3.1, 3.1.3.2, 3.1.3.41
   H2O + 4-nitrophenyl phosphate ⇌ H(+) + 4-nitrophenolate + phosphate  (intracellular)
   Genes: TT_P0024 or TTC1252
   KEGG R03024

4. Anthranilate,NADH:oxygen oxidoreductase (1,2-hydroxylating, deaminating, decarboxylating) (MNXR6101_i), EC 1.14.12.1
   3 H(+) + NADH(2-) + anthranilate + dioxygen ⇌ CO(2) + NH4(+) + catechol + NAD(+)  (intracellular)
   Genes: TTC1490
   KEGG R00823

5. Anthranilate,NADPH:oxygen oxidoreductase (1,2-hydroxylating, deaminating, decarboxylating) (MNXR5836_i), EC 1.14.12.1
   3 H(+) + anthranilate + dioxygen + NADPH ⇌ CO(2) + NH4(+) + catechol + NADP(+)  (intracellular)
   Genes: TTC1490
   KEGG R00825

6. Benzoyl phosphate phosphohydrolase (MNXR59251_i), EC 3.6.1.7
   H2O + Benzoyl phosphate ⇌ 2 H(+) + benzoate + phosphate  (intracellular)
   Genes: TTC0199
   KEGG R01421